Path2Models BMID000000140348: Glutathione metabolism
Organism: Rickettsia bellii (strain OSU 85-389)
4 reactions and 3 genes.
The model assigns no subsystems; reactions are grouped by the KEGG pathway of their KEGG reaction, so a group may be only a fragment of its pathway. Arrows are two-way because the pipeline did not curate directions.

1. Isocitrate:NADP+ oxidoreductase (decarboxylating), EC 1.1.1.42
   CO(2) + 2-oxoglutarate + NADPH <-> NADP(+) + isocitrate(3-)  (intracellular)
   Genes: A1I_06360
   KEGG R00267

2. RX:glutathione R-transferase, EC 2.5.1.18
   hexyl group + R-S-Glutathione <-> glutathione + RX  (intracellular)
   Genes: A1I_01255
   KEGG R03522

3. L-cysteinylglycine dipeptidase, EC 3.4.11.1, 3.4.11.2, 3.4.11.23, 3.4.13.-, 3.4.13.18, 3.4.13.3
   H2O + L-cysteinylglycine <-> glycine + L-cysteine zwitterion  (intracellular)
   Genes: A1I_06015
   KEGG R00899

4. R04951, EC 3.4.11.1, 3.4.11.2, 3.4.11.23, 3.4.13.-
   H2O + R-S-Cysteinylglycine <-> S-alkyl-L-cysteine + glycine  (intracellular)
   Genes: A1I_06015
   KEGG R04951

Genes: A1I_06360, A1I_01255, A1I_06015